One subsystem of 16bestgem Ectocarpus sp6 SP, a genome-scale metabolic model of Ectocarpus: 4 reactions and 6 genes.

reaction | equation | compartment | EC | gene rule | PMID
ATP:4-amino-5-hydroxymethyl-2-methylpyrimidine 5-phosphotransferase | ATP + 4-amino-2-methyl-5-pyrimidinemethanol -> H+ + ADP + 4-amino-2-methyl-5-(phosphooxymethyl)pyrimidine | cytosol | - | (Ecto_sp6_S_contig33_9891_1) or (Ecto_sp6_S_contig9_18310_1 and Ecto_sp6_S_contig350_10492_1) or (Ecto_sp6_S_contig121_2268_1) | -
ATP:4-amino-2-methyl-5-phosphomethylpyrimidine phosphotransferase | 4-amino-2-methyl-5-(phosphooxymethyl)pyrimidine + ATP -> 4-amino-2-methyl-5-(diphosphooxymethyl)pyrimidine + ADP | cytosol | - | (Ecto_sp6_S_contig33_9891_1) or (Ecto_sp6_S_contig9_18310_1 and Ecto_sp6_S_contig350_10492_1) or (Ecto_sp6_S_contig121_2268_1) | -
2-Methyl-4-amino-5-hydroxymethylpyrimidine-diphosphate:4-methyl-5- | 4-methyl-5-(2-phosphooxyethyl)thiazole + 4-amino-2-methyl-5-(diphosphooxymethyl)pyrimidine + H+ -> thiamine phosphate + diphosphate | cytosol | - | (Ecto_sp6_S_contig9_18310_1 and Ecto_sp6_S_contig350_10492_1) or (Ecto_sp6_S_contig33_9891_1) | -
ATP:4-methyl-5-(2-hydroxyethyl)-thiazole 2-phosphotransferase | ATP + 5-(2-hydroxyethyl)-4-methylthiazole -> H+ + ADP + 4-methyl-5-(2-phosphooxyethyl)thiazole | cytosol | - | Ecto_sp6_S_contig39_11150_1 and Ecto_sp6_S_contig304_9326_1 | -

Genes: Ecto_sp6_S_contig33_9891_1, Ecto_sp6_S_contig9_18310_1, Ecto_sp6_S_contig350_10492_1, Ecto_sp6_S_contig121_2268_1, Ecto_sp6_S_contig39_11150_1, Ecto_sp6_S_contig304_9326_1

Subsystem: thiamine formation from pyrithiamine and oxythiamine (yeast)